A KEGG organism pathway
Organism: Xanthomonas citri subsp. citri UI6 (Prokaryotes > Bacteria > other Gammaproteobacteria > Xanthomonas)
Genes are placed on KEGG's reference pathway by orthology. The organism may not use every step.

## Reactions
* 2,3-Dihydroxybenzoate => Enterochelin. 6 ATP + 3 2,3-Dihydroxybenzoate + 3 L-Serine <=> Enterochelin + 6 AMP + 6 Diphosphate (R07644, EC 6.3.2.14). Catalysed by L-serine---[L-seryl-carrier protein] ligase: J158_04077.

## Compounds on the reference map, across all species
Citrate; 2,3-Dihydroxybenzoate; 3,4-Dihydroxybenzoate; Chorismate; Spermidine; Salicylate; Isochorismate; 3-Dehydroshikimate; (2S,3S)-2,3-Dihydro-2,3-dihydroxybenzoate; Enterochelin; Vibriobactin; Pyochelin; Yersiniabactin; Mycobactin S; Corynebactin; Myxochelin A; Myxochelin B; 3,4-Dihydroxybenzoyl-[aryl-carrier protein]; (3,4-Dihydroxybenzoyl)adenylate; N-Citryl-spermidine; N1-(3,4-Dihydroxybenzoyl)-N8-citryl spermidine; N8,N'8-Citryl-bis(spermidine); N1-(3,4-Dihydroxybenzoyl)-N8,N'8-citryl-bis(spermidine); Petrobactin

Name of this pathway: Biosynthesis of siderophore group nonribosomal peptides - Xanthomonas citri subsp. citri UI6
KEGG pathway xcj01053
Class: Metabolism > Metabolism of terpenoids and polyketides

## Related pathways
* Phenylalanine, tyrosine and tryptophan biosynthesis
